AGORA 1.03 Pseudomonas nitroreducens HBP1: Glycerophospholipid metabolism (part 1 of 2)
Organism: Pseudomonas nitroreducens HBP1
184 reactions and 36 genes.

- S-Adenosyl-L-homocysteine + H2O => Adenine + S-Ribosyl-L-homocysteine in the cytosol. S-adenosylhomocysteine nucleosidase (EC 3.2.2.9), no gene assigned.
- 14-methyl-hexa-decanoyl-ACP + CoA <=> acyl carrier protein + fa12coa,Anteiso-C17:0 CoA Anteisoheptadecanoyl-CoA in the cytosol. 14-methyl-hexa-decanoyl-ACP[acyl-carrier-protein] transferase, encoded by g.214879.CDS.2964.
- 2-methylbutanoyl-CoA(4-) + acyl carrier protein <=> 2-methylbutanoyl-ACP,2-methylbutyryl-ACP + CoA in the cytosol. 2-methylbutanoyl-CoA[acyl-carrier-protein] transferase, encoded by g.214879.CDS.2964.
- 12-methyl-tetra-decanoyl-ACP + CoA <=> acyl carrier protein + fa4coa,Anteiso-C15:0 CoA Anteisopentadecanoyl-CoA in the cytosol. 12-methyl-tetra-decanoyl-ACP[acyl-carrier-protein] transferase, encoded by g.214879.CDS.2964.
- acyl carrier protein + isobutyryl-CoA(4-) <=> 2-methylpropionyl-ACP,isobutyryl-ACP + CoA in the cytosol. 2-methylpropionyl-CoA[acyl-carrier-protein] transferase, encoded by g.214879.CDS.2964.
- 14-methyl-pentadecanoyl-ACP + CoA <=> acyl carrier protein + fa6coa,Iso-C16:0 CoA Isohexadecanoyl-CoA in the cytosol. 14-methyl-pentadecanoyl-ACP[acyl-carrier-protein] transferase, encoded by g.214879.CDS.2964.
- 15-methyl-hexa-decanoyl-ACP + CoA <=> acyl carrier protein + fa11coa, Iso-C17:0 CoA Isoheptadecanoyl-CoA in the cytosol. 15-methyl-hexa-decanoyl-ACP[acyl-carrier-protein] transferase, encoded by g.214879.CDS.2964.
- 13-methyl-tetra-decanoyl-ACP + CoA <=> acyl carrier protein + fa3coa,Iso-C15:0 CoA Isopentadecanoyl-CoA in the cytosol. 13-methyl-tetra-decanoyl-ACP[acyl-carrier-protein] transferase, encoded by g.214879.CDS.2964.
- 12-methyl-tridecanoyl-ACP + CoA <=> acyl carrier protein + fa1coa,Iso-C14:0 CoA Isotetradecanoyl-CoA in the cytosol. 12-methyl-tridecanoyl-ACP[acyl-carrier-protein] transferase, encoded by g.214879.CDS.2964.
- acyl carrier protein + Isovaleryl-CoA <=> 3-methylbutanoyl-ACP,isovaleryl-ACP + CoA in the cytosol. 3-methylbutanoyl-CoA[acyl-carrier-protein] transferase, encoded by g.214879.CDS.2964.
- CoA + Palmitoyl-ACP (n-C16:0ACP) <=> acyl carrier protein + Palmitoyl-CoA (n-C16:0CoA) in the cytosol. hexadecanoyl-ACP[acyl-carrier-protein] transferase, encoded by g.214879.CDS.2964.
- CoA + Octadecanoyl-ACP (n-C18:0ACP) <=> acyl carrier protein + Stearoyl-CoA (n-C18:0CoA) in the cytosol. stearyl-ACP[acyl-carrier-protein] transferase, encoded by g.214879.CDS.2964.
- CoA + Myristoyl-ACP (n-C14:0ACP) <=> acyl carrier protein + Tetradecanoyl-CoA (n-C14:0CoA) in the cytosol. tetradecanoyl-ACP[acyl-carrier-protein] transferase, encoded by g.214879.CDS.2964.
- 1-tetradecanoyl-sn-glycerol 3-phosphate + Tetradecanoyl-CoA (n-C14:0CoA) => CoA + 1,2-ditetradecanoyl-sn-glycerol 3-phosphate in the cytosol. myristoyl-1-acylglycerol-3-phosphate O-acyltransferase, encoded by g.214879.CDS.1018 or g.214879.CDS.1141 or g.214879.CDS.6509 or g.214879.CDS.3654 or g.214879.CDS.1130 or g.214879.CDS.5033 or g.214879.CDS.5082 or g.214879.CDS.266.
- CTP + H+ + 1,2-ditetradecanoyl-sn-glycerol 3-phosphate => CDP-1,2-ditetradecanoylglycerol + Diphosphate in the cytosol. CDP-diacylglycerol synthetase (n-C14:0) (EC 2.7.7.41), encoded by g.214879.CDS.5691 or g.214879.CDS.5755.
- CDP-1,2-ditetradecanoylglycerol + Glycerol 3-phosphate => CMP + H+ + Phosphatidylglycerophosphate (ditetradecanoyl, n-C14:0) in the cytosol. Phosphatidylglycerol synthase (n-C14:0), encoded by g.214879.CDS.5931 or g.214879.CDS.6457.
- H2O + Phosphatidylglycerophosphate (ditetradecanoyl, n-C14:0) => Phosphatidylglycerol (ditetradecanoyl, n-C14:0) + phosphate in the cytosol. phosphatidylglycerol phosphate phosphatase (n-C14:0), encoded by g.214879.CDS.2892.
- 2 Phosphatidylglycerol (ditetradecanoyl, n-C14:0) <=> cardiolipin (tetratetradecanoyl, n-C14:0) + Glycerol in the cytosol. myristoyl-cardiolipin synthase, encoded by g.214879.CDS.5355 or g.214879.CDS.30 or g.214879.CDS.663 or g.214879.CDS.888.
- 2 Phosphatidylglycerol (dihexadecanoyl, n-C16:0) <=> cardiolipin (tetrahexadecanoyl, n-C16:0) + Glycerol in the cytosol. palmitoyl-cardiolipin synthase, encoded by g.214879.CDS.30 or g.214879.CDS.5355 or g.214879.CDS.888 or g.214879.CDS.663.
- 2 Phosphatidylglycerol (dioctadecanoyl, n-C18:0) <=> cardiolipin (tetraoctadecanoyl, n-C18:0) + Glycerol in the cytosol. stearoyl-cardiolipin synthase, encoded by g.214879.CDS.30 or g.214879.CDS.5355 or g.214879.CDS.888 or g.214879.CDS.663.
- 2 Phosphatidylglycerol (12-methyl-tetradecanoyl, anteiso-C15) <=> cardiolipin (12-methyl-tetradecanoyl, anteiso-C15) + Glycerol in the cytosol. anteisopentadecanoyl-cardiolipin synthase, encoded by g.214879.CDS.888 or g.214879.CDS.663 or g.214879.CDS.30 or g.214879.CDS.5355.
- 2 Phosphatidylglycerol (14-methyl-hexadecanoyl, anteiso-C17) <=> cardiolipin (14-methyl-hexadecanoyl, anteiso-C17) + Glycerol in the cytosol. anteisoheptadecanoyl-cardiolipin synthase, encoded by g.214879.CDS.888 or g.214879.CDS.663 or g.214879.CDS.30 or g.214879.CDS.5355.
- 2 Phosphatidylglycerol (12-methyltridecanoyl, iso-C14) <=> cardiolipin (12-methyl-tridecanoyl, iso-C14) + Glycerol in the cytosol. isotetradecanoyl-cardiolipin synthase, encoded by g.214879.CDS.888 or g.214879.CDS.663 or g.214879.CDS.30 or g.214879.CDS.5355.
- 2 Phosphatidylglycerol (13-methyltetradecanoyl, iso-C15) <=> cardiolipin (13-methyl-tetradecanoyl, iso-C15) + Glycerol in the cytosol. isopentadecanoyl-cardiolipin synthase, encoded by g.214879.CDS.888 or g.214879.CDS.663 or g.214879.CDS.30 or g.214879.CDS.5355.
- 2 Phosphatidylglycerol (14-methylpentadecanoyl, iso-C16) <=> cardiolipin (14-methyl-pentadecanoyl, iso-C16) + Glycerol in the cytosol. isohexadecanoyl-cardiolipin synthase, encoded by g.214879.CDS.663 or g.214879.CDS.888 or g.214879.CDS.5355 or g.214879.CDS.30.
- 2 Phosphatidylglycerol (15-methyl-hexadecanoyl, iso-C17) <=> cardiolipin (15-methyl-hexadecanoyl, iso-C17) + Glycerol in the cytosol. isoheptadecanoyl-cardiolipin synthase, encoded by g.214879.CDS.663 or g.214879.CDS.888 or g.214879.CDS.5355 or g.214879.CDS.30.
- Glycerol + NAD+ => glycerone + H+ + NADH in the cytosol. Glycerol dehydrogenase (EC 1.1.1.6), encoded by g.214879.CDS.2472 or g.214879.CDS.2472.
- ATP + Glycerol => ADP + Glycerol 3-phosphate + H+ in the cytosol. Glycerol Kinase (EC 2.7.1.30), encoded by g.214879.CDS.4006 or g.214879.CDS.6266.
- Dodecanoyl-ACP (n-C12:0ACP) + Glycerol 3-phosphate => 1-acyl-sn-glycerol 3-phosphate(2-) + acyl carrier protein in the cytosol. glycerol-3-phosphate acyltransferase (C12:0) (EC 2.3.1.15), encoded by g.214879.CDS.6885 or (g.214879.CDS.3945 and g.214879.CDS.2033).
- 1-acyl-sn-glycerol 3-phosphate(2-) + Dodecanoyl-ACP (n-C12:0ACP) => acyl carrier protein + 1,2-didodecanoyl-sn-glycerol 3-phosphate in the cytosol. 1-tetradecanoyl-sn-glycerol 3-phosphate O-acyltransferase (n-C12:0) (EC 2.3.1.51), encoded by g.214879.CDS.6509 or g.214879.CDS.1018 or g.214879.CDS.1141 or g.214879.CDS.1130 or g.214879.CDS.3654 or g.214879.CDS.5033 or g.214879.CDS.5082 or g.214879.CDS.266.
- CTP + H+ + 1,2-didodecanoyl-sn-glycerol 3-phosphate => CDP-1,2-didodecanoylglycerol + Diphosphate in the cytosol. CDP-diacylglycerol synthetase (n-C12:0) (EC 2.7.7.41), encoded by g.214879.CDS.5691 or g.214879.CDS.5755.
- CDP-1,2-didodecanoylglycerol + Glycerol 3-phosphate => CMP + H+ + Phosphatidylglycerophosphate (didodecanoyl, n-C12:0) in the cytosol. Phosphatidylglycerol synthase (n-C12:0) (EC 2.7.8.5), encoded by g.214879.CDS.6457 or g.214879.CDS.5931.
- H2O + Phosphatidylglycerophosphate (didodecanoyl, n-C12:0) => Phosphatidylglycerol (didodecanoyl, n-C12:0) + phosphate in the cytosol. phosphatidylglycerol phosphate phosphatase (n-C14:0) (EC 3.1.3.27), encoded by g.214879.CDS.2892.
- CDP-1,2-didodecanoylglycerol + L-serine => CMP + H+ + phosphatidylserine (didodecanoyl, n-C12:0) in the cytosol. Phosphatidylserine syntase (n-C12:0) (EC 2.7.8.8), encoded by g.214879.CDS.6030.
- H+ + phosphatidylserine (didodecanoyl, n-C12:0) => CO2 + phosphatidylethanolamine (didodecanoyl, n-C12:0) in the cytosol. Phosphatidylserine decarboxylase (n-C12:0) (EC 4.1.1.65), encoded by g.214879.CDS.2570.
- 1-acyl-sn-glycerol 3-phosphate(2-) + H2O => laurate + Glycerol 3-phosphate + H+ in the cytosol. Lysophospholipase L1 (2-acylglycerophosphotidate, n-C12:0), encoded by g.214879.CDS.3496 or g.214879.CDS.577.
- Glycerol 3-phosphate + Myristoyl-ACP (n-C14:0ACP) => 1-tetradecanoyl-sn-glycerol 3-phosphate + acyl carrier protein in the cytosol. glycerol-3-phosphate acyltransferase (C14:0) (EC 2.3.1.15), encoded by g.214879.CDS.6885 or (g.214879.CDS.2033 and g.214879.CDS.3945).
- 1-tetradecanoyl-sn-glycerol 3-phosphate + Myristoyl-ACP (n-C14:0ACP) => acyl carrier protein + 1,2-ditetradecanoyl-sn-glycerol 3-phosphate in the cytosol. 1-tetradecanoyl-sn-glycerol 3-phosphate O-acyltransferase (n-C14:0) (EC 2.3.1.51), encoded by g.214879.CDS.6509 or g.214879.CDS.1141 or g.214879.CDS.1018 or g.214879.CDS.1130 or g.214879.CDS.3654 or g.214879.CDS.5082 or g.214879.CDS.5033 or g.214879.CDS.266.
- 1-tetradecanoyl-sn-glycerol 3-phosphate + H2O => Glycerol 3-phosphate + H+ + tetradecanoate (n-C14:0) in the cytosol. Lysophospholipase L1 (2-acylglycerophosphotidate, n-C14:0), encoded by g.214879.CDS.577 or g.214879.CDS.3496.
- Glycerol 3-phosphate + cis-tetradec-7-enoyl-[acyl-carrier protein] (n-C14:1) => 1-tetradec-7-enoyl-sn-glycerol 3-phosphate + acyl carrier protein in the cytosol. glycerol-3-phosphate acyltransferase (C14:1) (EC 2.3.1.15), encoded by g.214879.CDS.6885 or (g.214879.CDS.3945 and g.214879.CDS.2033).
- 1-tetradec-7-enoyl-sn-glycerol 3-phosphate + cis-tetradec-7-enoyl-[acyl-carrier protein] (n-C14:1) => acyl carrier protein + 1,2-ditetradec-7-enoyl-sn-glycerol 3-phosphate in the cytosol. 1-tetradec-7-enoyl-sn-glycerol 3-phosphate O-acyltransferase (n-C14:1) (EC 2.3.1.51), encoded by g.214879.CDS.1141 or g.214879.CDS.1018 or g.214879.CDS.6509 or g.214879.CDS.3654 or g.214879.CDS.1130 or g.214879.CDS.5082 or g.214879.CDS.5033 or g.214879.CDS.266.
- CTP + H+ + 1,2-ditetradec-7-enoyl-sn-glycerol 3-phosphate => CDP-1,2-ditetradec-7-enoylglycerol + Diphosphate in the cytosol. CDP-diacylglycerol synthetase (n-C14:1) (EC 2.7.7.41), encoded by g.214879.CDS.5691 or g.214879.CDS.5755.
- CDP-1,2-ditetradec-7-enoylglycerol + Glycerol 3-phosphate => CMP + H+ + Phosphatidylglycerophosphate (ditetradec-7-enoyl, n-C14:1) in the cytosol. Phosphatidylglycerol synthase (n-C14:1), encoded by g.214879.CDS.6457 or g.214879.CDS.5931.
- H2O + Phosphatidylglycerophosphate (ditetradec-7-enoyl, n-C14:1) => Phosphatidylglycerol (ditetradec-7-enoyl, n-C14:1) + phosphate in the cytosol. phosphatidylglycerol phosphate phosphatase (n-C14:1), encoded by g.214879.CDS.2892.
- CDP-1,2-ditetradec-7-enoylglycerol + L-serine => CMP + H+ + phosphatidylserine (ditetradec-7-enoyl, n-C14:1) in the cytosol. Phosphatidylserine syntase (n-C14:1), encoded by g.214879.CDS.6030.
- H+ + phosphatidylserine (ditetradec-7-enoyl, n-C14:1) => CO2 + phosphatidylethanolamine (ditetradec-7-enoyl, n-C14:1) in the cytosol. Phosphatidylserine decarboxylase (n-C14:1), encoded by g.214879.CDS.2570.
- 1-tetradec-7-enoyl-sn-glycerol 3-phosphate + H2O => Glycerol 3-phosphate + H+ + tetradecenoate (n-C14:1) in the cytosol. Lysophospholipase L1 (2-acylglycerophosphotidate, n-C14:1), encoded by g.214879.CDS.577 or g.214879.CDS.3496.
- Glycerol 3-phosphate + Palmitoyl-ACP (n-C16:0ACP) => 1-hexadecanoyl-sn-glycerol 3-phosphate + acyl carrier protein in the cytosol. glycerol-3-phosphate acyltransferase (C16:0) (EC 2.3.1.15), encoded by g.214879.CDS.6885 or (g.214879.CDS.2033 and g.214879.CDS.3945).
- 1-hexadecanoyl-sn-glycerol 3-phosphate + Palmitoyl-CoA (n-C16:0CoA) => CoA + 1,2-dihexadecanoyl-sn-glycerol 3-phosphate in the cytosol. palmitoyl-1-acylglycerol-3-phosphate O-acyltransferase, encoded by g.214879.CDS.5033 or g.214879.CDS.5082 or g.214879.CDS.266 or g.214879.CDS.6509 or g.214879.CDS.1018 or g.214879.CDS.1141 or g.214879.CDS.1130 or g.214879.CDS.3654.
- CTP + H+ + 1,2-dihexadecanoyl-sn-glycerol 3-phosphate => CDP-1,2-dihexadecanoylglycerol + Diphosphate in the cytosol. CDP-diacylglycerol synthetase (n-C16:0) (EC 2.7.7.41), encoded by g.214879.CDS.5755 or g.214879.CDS.5691.
- CDP-1,2-dihexadecanoylglycerol + Glycerol 3-phosphate => CMP + H+ + Phosphatidylglycerophosphate (dihexadecanoyl, n-C16:0) in the cytosol. Phosphatidylglycerol synthase (n-C16:0) (EC 2.7.8.5), encoded by g.214879.CDS.6457 or g.214879.CDS.5931.
- H2O + Phosphatidylglycerophosphate (dihexadecanoyl, n-C16:0) => Phosphatidylglycerol (dihexadecanoyl, n-C16:0) + phosphate in the cytosol. phosphatidylglycerol phosphate phosphatase (n-C16:0) (EC 3.1.3.27), encoded by g.214879.CDS.2892.
- CDP-1,2-dihexadecanoylglycerol + L-serine => CMP + H+ + phosphatidylserine (dihexadecanoyl, n-C16:0) in the cytosol. Phosphatidylserine syntase (n-C16:0) (EC 2.7.8.8), encoded by g.214879.CDS.6030.
- H+ + phosphatidylserine (dihexadecanoyl, n-C16:0) => CO2 + phosphatidylethanolamine (dihexadecanoyl, n-C16:0) in the cytosol. Phosphatidylserine decarboxylase (n-C16:0) (EC 4.1.1.65), encoded by g.214879.CDS.2570.
- 1-hexadecanoyl-sn-glycerol 3-phosphate + Palmitoyl-ACP (n-C16:0ACP) => acyl carrier protein + 1,2-dihexadecanoyl-sn-glycerol 3-phosphate in the cytosol. 1-hexadecanoyl-sn-glycerol 3-phosphate O-acyltransferase (n-C16:0) (EC 2.3.1.51), encoded by g.214879.CDS.266 or g.214879.CDS.5082 or g.214879.CDS.5033 or g.214879.CDS.3654 or g.214879.CDS.1130 or g.214879.CDS.1141 or g.214879.CDS.1018 or g.214879.CDS.6509.
- 1-hexadecanoyl-sn-glycerol 3-phosphate + H2O => Glycerol 3-phosphate + H+ + Hexadecanoate (n-C16:0) in the cytosol. Lysophospholipase L1 (2-acylglycerophosphotidate, n-C16:0), encoded by g.214879.CDS.577 or g.214879.CDS.3496.
- Glycerol 3-phosphate + cis-hexadec-9-enoyl-[acyl-carrier protein] (n-C16:1) => 1-hexadec-9-enoyl-sn-glycerol 3-phosphate + acyl carrier protein in the cytosol. glycerol-3-phosphate acyltransferase (C16:1) (EC 2.3.1.15), encoded by g.214879.CDS.6885 or (g.214879.CDS.3945 and g.214879.CDS.2033).
- 1-hexadec-9-enoyl-sn-glycerol 3-phosphate + cis-hexadec-9-enoyl-[acyl-carrier protein] (n-C16:1) => acyl carrier protein + 1,2-dihexadec-9-enoyl-sn-glycerol 3-phosphate in the cytosol. 1-hexadec-7-enoyl-sn-glycerol 3-phosphate O-acyltransferase (n-C16:1) (EC 2.3.1.51), encoded by g.214879.CDS.6509 or g.214879.CDS.1141 or g.214879.CDS.1018 or g.214879.CDS.1130 or g.214879.CDS.3654 or g.214879.CDS.5082 or g.214879.CDS.5033 or g.214879.CDS.266.
- CTP + H+ + 1,2-dihexadec-9-enoyl-sn-glycerol 3-phosphate => CDP-1,2-dihexadec-9-enoylglycerol + Diphosphate in the cytosol. CDP-diacylglycerol synthetase (n-C16:1) (EC 2.7.7.41), encoded by g.214879.CDS.5691 or g.214879.CDS.5755.
- CDP-1,2-dihexadec-9-enoylglycerol + Glycerol 3-phosphate => CMP + H+ + Phosphatidylglycerophosphate (dihexadec-9-enoyl, n-C16:1) in the cytosol. Phosphatidylglycerol synthase (n-C16:1) (EC 2.7.8.5), encoded by g.214879.CDS.5931 or g.214879.CDS.6457.
- H2O + Phosphatidylglycerophosphate (dihexadec-9-enoyl, n-C16:1) => Phosphatidylglycerol (dihexadec-9-enoyl, n-C16:1) + phosphate in the cytosol. phosphatidylglycerol phosphate phosphatase (n-C16:1) (EC 3.1.3.27), encoded by g.214879.CDS.2892.
- CDP-1,2-dihexadec-9-enoylglycerol + L-serine => CMP + H+ + phosphatidylserine (dihexadec-9-enoyl, n-C16:1) in the cytosol. Phosphatidylserine syntase (n-C16:1) (EC 2.7.8.8), encoded by g.214879.CDS.6030.
- H+ + phosphatidylserine (dihexadec-9-enoyl, n-C16:1) => CO2 + phosphatidylethanolamine (dihexadec-9enoyl, n-C16:1) in the cytosol. Phosphatidylserine decarboxylase (n-C16:1) (EC 4.1.1.65), encoded by g.214879.CDS.2570.
- 1-hexadec-9-enoyl-sn-glycerol 3-phosphate + H2O => Glycerol 3-phosphate + H+ + Hexadecenoate (n-C16:1) in the cytosol. Lysophospholipase L1 (2-acylglycerophosphotidate, n-C16:1), encoded by g.214879.CDS.3496 or g.214879.CDS.577.
- Glycerol 3-phosphate + Octadecanoyl-ACP (n-C18:0ACP) => 1-octadecanoyl-sn-glycerol 3-phosphate + acyl carrier protein in the cytosol. glycerol-3-phosphate acyltransferase (C18:0) (EC 2.3.1.15), encoded by g.214879.CDS.6885 or (g.214879.CDS.2033 and g.214879.CDS.3945).
- 1-octadecanoyl-sn-glycerol 3-phosphate + Stearoyl-CoA (n-C18:0CoA) => CoA + 1,2-dioctadecanoyl-sn-glycerol 3-phosphate in the cytosol. stearoyl-1-acylglycerol-3-phosphate O-acyltransferase, encoded by g.214879.CDS.5082 or g.214879.CDS.5033 or g.214879.CDS.266 or g.214879.CDS.1141 or g.214879.CDS.1018 or g.214879.CDS.6509 or g.214879.CDS.3654 or g.214879.CDS.1130.
- CTP + H+ + 1,2-dioctadecanoyl-sn-glycerol 3-phosphate => CDP-1,2-dioctadecanoylglycerol + Diphosphate in the cytosol. CDP-diacylglycerol synthetase (n-C18:0) (EC 2.7.7.41), encoded by g.214879.CDS.5755 or g.214879.CDS.5691.
- CDP-1,2-dioctadecanoylglycerol + Glycerol 3-phosphate => CMP + H+ + Phosphatidylglycerophosphate (dioctadecanoyl, n-C18:0) in the cytosol. Phosphatidylglycerol synthase (n-C18:0) (EC 2.7.8.5), encoded by g.214879.CDS.5931 or g.214879.CDS.6457.
- H2O + Phosphatidylglycerophosphate (dioctadecanoyl, n-C18:0) => Phosphatidylglycerol (dioctadecanoyl, n-C18:0) + phosphate in the cytosol. phosphatidylglycerol phosphate phosphatase (n-C18:0) (EC 3.1.3.27), encoded by g.214879.CDS.2892.
- CDP-1,2-dioctadecanoylglycerol + L-serine => CMP + H+ + phosphatidylserine (dioctadecanoyl, n-C18:0) in the cytosol. Phosphatidylserine syntase (n-C18:0) (EC 2.7.8.8), encoded by g.214879.CDS.6030.
- H+ + phosphatidylserine (dioctadecanoyl, n-C18:0) => CO2 + phosphatidylethanolamine (dioctadecanoyl, n-C18:0) in the cytosol. Phosphatidylserine decarboxylase (n-C18:0) (EC 4.1.1.65), encoded by g.214879.CDS.2570.
- 1-octadecanoyl-sn-glycerol 3-phosphate + Octadecanoyl-ACP (n-C18:0ACP) => acyl carrier protein + 1,2-dioctadecanoyl-sn-glycerol 3-phosphate in the cytosol. 1-octadecanoyl-sn-glycerol 3-phosphate O-acyltransferase (n-C18:0) (EC 2.3.1.51), encoded by g.214879.CDS.266 or g.214879.CDS.5082 or g.214879.CDS.5033 or g.214879.CDS.1130 or g.214879.CDS.3654 or g.214879.CDS.6509 or g.214879.CDS.1141 or g.214879.CDS.1018.
- 1-octadecanoyl-sn-glycerol 3-phosphate + H2O => Glycerol 3-phosphate + H+ + octadecanoate (n-C18:0) in the cytosol. Lysophospholipase L1 (2-acylglycerophosphotidate, n-C18:0), encoded by g.214879.CDS.3496 or g.214879.CDS.577.
- Glycerol 3-phosphate + cis-octadec-11-enoyl-[acyl-carrier protein] (n-C18:1) => 1-octadec-11-enoyl-sn-glycerol 3-phosphate + acyl carrier protein in the cytosol. glycerol-3-phosphate acyltransferase (C18:1) (EC 2.3.1.15), encoded by g.214879.CDS.6885 or (g.214879.CDS.2033 and g.214879.CDS.3945).
- 1-octadec-11-enoyl-sn-glycerol 3-phosphate + cis-octadec-11-enoyl-[acyl-carrier protein] (n-C18:1) => acyl carrier protein + 1,2-dioctadec-11-enoyl-sn-glycerol 3-phosphate in the cytosol. 1-octadec-7-enoyl-sn-glycerol 3-phosphate O-acyltransferase (n-C18:1) (EC 2.3.1.51), encoded by g.214879.CDS.1018 or g.214879.CDS.1141 or g.214879.CDS.6509 or g.214879.CDS.3654 or g.214879.CDS.1130 or g.214879.CDS.5033 or g.214879.CDS.5082 or g.214879.CDS.266.
- CTP + H+ + 1,2-dioctadec-11-enoyl-sn-glycerol 3-phosphate => CDP-1,2-dioctadec-11-enoylglycerol + Diphosphate in the cytosol. CDP-diacylglycerol synthetase (n-C18:1) (EC 2.7.7.41), encoded by g.214879.CDS.5691 or g.214879.CDS.5755.
- CDP-1,2-dioctadec-11-enoylglycerol + Glycerol 3-phosphate => CMP + H+ + Phosphatidylglycerophosphate (dioctadec-11-enoyl, n-C18:1) in the cytosol. Phosphatidylglycerol synthase (n-C18:1) (EC 2.7.8.5), encoded by g.214879.CDS.6457 or g.214879.CDS.5931.
- H2O + Phosphatidylglycerophosphate (dioctadec-11-enoyl, n-C18:1) => Phosphatidylglycerol (dioctadec-11-enoyl, n-C18:1) + phosphate in the cytosol. phosphatidylglycerol phosphate phosphatase (n-C18:1) (EC 3.1.3.27), encoded by g.214879.CDS.2892.
- CDP-1,2-dioctadec-11-enoylglycerol + L-serine => CMP + H+ + phosphatidylserine (dioctadec-11-enoyl, n-C18:1) in the cytosol. Phosphatidylserine syntase (n-C18:1) (EC 2.7.8.8), encoded by g.214879.CDS.6030.
- H+ + phosphatidylserine (dioctadec-11-enoyl, n-C18:1) => CO2 + phosphatidylethanolamine (dioctadec-11-enoyl, n-C18:1) in the cytosol. Phosphatidylserine decarboxylase (n-C18:1) (EC 4.1.1.65), encoded by g.214879.CDS.2570.
- 1-octadec-11-enoyl-sn-glycerol 3-phosphate + H2O => Glycerol 3-phosphate + H+ + octadecenoate (n-C18:1) in the cytosol. Lysophospholipase L1 (2-acylglycerophosphotidate, n-C18:1), encoded by g.214879.CDS.577 or g.214879.CDS.3496.
- fa4coa,Anteiso-C15:0 CoA Anteisopentadecanoyl-CoA + Glycerol 3-phosphate + H+ => 1-anteisopentadecanoyl-sn-glycerol 3-phosphate (12-methyl-tetradecanoyl, anteiso-C15) + CoA in the cytosol. anteisopentadecanoyl-glycerol-3-phosphate O-acyltransferase, encoded by g.214879.CDS.6885 or (g.214879.CDS.2033 and g.214879.CDS.3945).
- 1-anteisopentadecanoyl-sn-glycerol 3-phosphate (12-methyl-tetradecanoyl, anteiso-C15) + fa4coa,Anteiso-C15:0 CoA Anteisopentadecanoyl-CoA => CoA + H+ + 1,2-dianteisopentadecanoyl-sn-glycerol 3-phosphate (12-methyl-tetradecanoyl, anteiso-C15) in the cytosol. anteisopentadecanoyl-1-acylglycerol-3-phosphate O-acyltransferase, encoded by g.214879.CDS.1018 or g.214879.CDS.1141 or g.214879.CDS.6509 or g.214879.CDS.3654 or g.214879.CDS.1130 or g.214879.CDS.5033 or g.214879.CDS.5082 or g.214879.CDS.266.
- CTP + H+ + 1,2-dianteisopentadecanoyl-sn-glycerol 3-phosphate (12-methyl-tetradecanoyl, anteiso-C15) => CDP-1,2-dianteisopentadecanoylglycerol (12-methyl-tetradecanoyl, anteiso-C15) + Diphosphate in the cytosol. anteisopentadecanoyl-phosphatidate cytidylyltransferase, encoded by g.214879.CDS.5755 or g.214879.CDS.5691.
- CDP-1,2-dianteisopentadecanoylglycerol (12-methyl-tetradecanoyl, anteiso-C15) + Glycerol 3-phosphate => CMP + H+ + Phosphatidylglycerophosphate (12-methyl-tetradecanoyl, anteiso-C15) in the cytosol. anteisopentadecanoyl-CDPdiacylglycerolsn-glycerol-3-phosphate 3-phosphatidyltransferase, encoded by g.214879.CDS.6457 or g.214879.CDS.5931.
- H2O + Phosphatidylglycerophosphate (12-methyl-tetradecanoyl, anteiso-C15) => Phosphatidylglycerol (12-methyl-tetradecanoyl, anteiso-C15) + phosphate in the cytosol. anteisopentadecanoyl-Phosphatidylglycerophosphate phosphohydrolase, encoded by g.214879.CDS.2892.
- CDP-1,2-dianteisopentadecanoylglycerol (12-methyl-tetradecanoyl, anteiso-C15) + L-serine => CMP + H+ + Phosphatidylserine (12-methyl-tetradecanoyl, anteiso-C15) in the cytosol. anteisopentadecanoyl-CDPdiacylglycerol-serine O-phosphatidyltransferase, encoded by g.214879.CDS.6030.
- H+ + Phosphatidylserine (12-methyl-tetradecanoyl, anteiso-C15) => CO2 + Phosphatidylethanolamine (12-methyl-tetradecanoyl, anteiso-C15) in the cytosol. anteisopentadecanoyl-phosphatidylserine decarboxylase, encoded by g.214879.CDS.2570.
- fa12coa,Anteiso-C17:0 CoA Anteisoheptadecanoyl-CoA + Glycerol 3-phosphate => 1-anteisoheptadecanoyl-sn-glycerol 3-phosphate (14-methyl-hexadecanoyl, anteiso-C17) + CoA in the cytosol. anteisoheptadecanoyl-glycerol-3-phosphate O-acyltransferase, encoded by g.214879.CDS.6885 or (g.214879.CDS.3945 and g.214879.CDS.2033).
- 1-anteisoheptadecanoyl-sn-glycerol 3-phosphate (14-methyl-hexadecanoyl, anteiso-C17) + fa12coa,Anteiso-C17:0 CoA Anteisoheptadecanoyl-CoA => CoA + 1,2-dianteisoheptadecanoyl-sn-glycerol 3-phosphate (14-methyl-hexadecanoyl, anteiso-C17) in the cytosol. anteisoheptadecanoyl-1-acylglycerol-3-phosphate O-acyltransferase, encoded by g.214879.CDS.5082 or g.214879.CDS.5033 or g.214879.CDS.266 or g.214879.CDS.6509 or g.214879.CDS.1141 or g.214879.CDS.1018 or g.214879.CDS.1130 or g.214879.CDS.3654.
- CTP + H+ + 1,2-dianteisoheptadecanoyl-sn-glycerol 3-phosphate (14-methyl-hexadecanoyl, anteiso-C17) => CDP-1,2-dianteisoheptadecanoylglycerol (14-methyl-hexadecanoyl, anteiso-C17) + Diphosphate in the cytosol. anteisoheptadecanoyl-phosphatidate cytidylyltransferase, encoded by g.214879.CDS.5755 or g.214879.CDS.5691.